Terpenoid backbone biosynthesis in Klebsiella pneumoniae UHKPC05
Subsystem of AGORA2 Klebsiella pneumoniae UHKPC05, a genome-scale metabolic model of Klebsiella pneumoniae UHKPC05, version 2.01. It holds 19 reactions and 18 genes.
Reactions are grouped by the subsystem they have in other AGORA2 strains.

reaction | equation | compartment | EC | gene rule | PMID
1-deoxy-D-xylulose 5-phosphate synthase | Glyceraldehyde 3-phosphate + H+ + Pyruvate → CO2 + 1-deoxy-D-xylulose 5-phosphate | cytoplasm | 4.1.3.37 | 1284790.3.3136.peg | -
1-deoxy-D-xylulose reductoisomerase, reversible | 1-deoxy-D-xylulose 5-phosphate + H+ + NADPH ⇌ 2-C-methyl-D-erythritol 4-phosphate + NADP+ | cytoplasm | 1.1.1.267 | Y968_RS12575 or WP_002889310.1 | -
2-C-methyl-D-erythritol 4-phosphate cytidylyltransferase | 2-C-methyl-D-erythritol 4-phosphate + CTP + H+ → 4-(cytidine 5-diphospho)-2-C-methyl-D-erythritol + Diphosphate | cytoplasm | 2.7.7.60 | Y968_RS05790 or WP_004151063.1 | -
4-(cytidine 5-diphospho)-2-C-methyl-D-erythritol kinase | 4-(cytidine 5-diphospho)-2-C-methyl-D-erythritol + ATP → 2-phospho-4-(cytidine 5-diphospho)-2-C-methyl-D-erythritol + ADP + H+ | cytoplasm | 2.7.1.148 | Y968_RS23365 | -
2-C-methyl-D-erythritol 2,4-cyclodiphosphate synthase | 2-phospho-4-(cytidine 5-diphospho)-2-C-methyl-D-erythritol → 2-C-methyl-D-erythritol 2,4-cyclodiphosphate + CMP | cytoplasm | 4.6.1.12 | WP_002915113.1 or Y968_RS05795 | -
2C-methyl-D-erythritol 2,4 cyclodiphosphate dehydratase | 2-C-methyl-D-erythritol 2,4-cyclodiphosphate + NADH → 1-hydroxy-2-methyl-2-(E)-butenyl 4-diphosphate + H2O + NAD+ | cytoplasm | 1.17.7.1 | Y968_RS06995 | -
1-hydroxy-2-methyl-2-(E)-butenyl 4-diphosphate reductase (dmpp) | 1-hydroxy-2-methyl-2-(E)-butenyl 4-diphosphate + H+ + NADH → Dimethylallyl diphosphate + H2O + NAD+ | cytoplasm | 1.17.1.2 | Y968_RS11755 or WP_002887979.1 | -
Dimethylallyl-diphosphate:aspulvinone-E dimethylallyltransferase | Aspulvinone E + 2 Dimethylallyl diphosphate ⇌ Aspulvinone H + 2 Diphosphate | cytoplasm | - | Y968_RS09495 | -
4-hydroxy-3-methylbut-2-enyl diphosphate reductase (NADP), reversible | 1-hydroxy-2-methyl-2-(E)-butenyl 4-diphosphate + H+ + NADPH ⇌ Dimethylallyl diphosphate + H2O + NADP+ | cytoplasm | 1.17.1.2 | WP_002887979.1 or Y968_RS11755 | -
dimethylallyl-diphosphate:leachianone-G 2-dimethylallyltransferase | Dimethylallyl diphosphate + Leachianone G ⇌ Diphosphate + Sophoraflavanone G | cytoplasm | - | Y968_RS10210 | -
dimethylallyl-diphosphate:naringenin 8-dimethylallyltransferase | Dimethylallyl diphosphate + Naringenin ⇌ Flavaprenin + Diphosphate | cytoplasm | - | WP_002882914.1 or Y968_RS26370 | -
1-hydroxy-2-methyl-2-(E)-butenyl 4-diphosphate reductase (ipdp) | 1-hydroxy-2-methyl-2-(E)-butenyl 4-diphosphate + H+ + NADH → H2O + Isopentenyl diphosphate + NAD+ | cytoplasm | 1.17.1.2 | WP_002887979.1 or Y968_RS11755 | -
geranylgeranyltranstransferase | 2-trans,6-trans,10-trans-geranylgeranyl diphosphate(3-) + Isopentenyl diphosphate → all-trans-Pentaprenyl diphosphate + Diphosphate | cytoplasm | 2.5.1.81 | Y968_RS03140 or WP_002918380.1 | -
trans-pentaprenyltranstransferase | Isopentenyl diphosphate + all-trans-Pentaprenyl diphosphate → all-trans-Hexaprenyl diphosphate + Diphosphate | cytoplasm | 2.5.1.90 | Y968_RS03140 or WP_002918380.1 | -
trans-hexaprenyltranstransferase | all-trans-Hexaprenyl diphosphate + Isopentenyl diphosphate → all-trans-Heptaprenyl diphosphate + Diphosphate | cytoplasm | 2.5.1.30 | WP_002918380.1 or Y968_RS03140 | -
all-trans-Heptaprenyltransferase | all-trans-Heptaprenyl diphosphate + Isopentenyl diphosphate → all-trans-Octaprenyl diphosphate + Diphosphate | cytoplasm | 2.5.1.90 | WP_002918380.1 or Y968_RS03140 | -
isopentenyl-diphosphateNAD(P)+ oxidoreductase | 1-hydroxy-2-methyl-2-(E)-butenyl 4-diphosphate + H+ + NADPH → H2O + Isopentenyl diphosphate + NADP+ | cytoplasm | 1.17.1.2 | Y968_RS11755 or WP_002887979.1 | -
S-prenyl-L-cysteine:oxygen oxidoreductase | H2O + O2 + Prenyl-L-cysteine → L-cysteine + Hydrogen peroxide + Prenal | cytoplasm | - | WP_002886721.1 | -
solanesyl-diphosphate:4-hydroxybenzoate nonaprenyltransferase | 4-hydroxybenzoate + all-trans-Nonaprenyl diphosphate; solanesyl diphosphate ⇌ Nonaprenyl-4-hydroxybenzoate + Diphosphate | cytoplasm | - | Y968_RS09495 | -

Genes: Y968_RS23365, Y968_RS09495, Y968_RS11755, WP_002887979.1, Y968_RS12575, WP_002889310.1, 1284790.3.3136.peg, Y968_RS03140, WP_002918380.1, Y968_RS10210, Y968_RS06995, WP_002915113.1, Y968_RS05795, Y968_RS05790, WP_004151063.1, WP_002882914.1, Y968_RS26370, WP_002886721.1